Limonene and pinene degradation in Gardnerella vaginalis
Subsystem of 2702.178 (emmamglass/Gardnerella_Pangenome), a genome-scale metabolic model of Gardnerella vaginalis. It holds 4 reactions and 1 gene.
The model file names no subsystems; reactions are grouped by the subsystem or pathway that their identifiers have in BiGG, VMH, KEGG or MetaCyc, so a group may be only a fragment of its pathway.
Identifiers like lmoi:VV02_08280 are KEGG genes, often of other species, which seem to stand in for this genome's matching genes.

- (4S,7R)-4-Isopropenyl-7-methyl-2-oxo-oxepanone + H2O -> (3S)-6-Hydroxy-3-isopropenyl-heptanoate + H+ in the cytosol. 4-isopropenyl-7-methyloxepan-2-one lactonohydrolase (EC 3.1.1.83), encoded by lmoi:VV02_08280.
- (3S,6S)-6-Isopropenyl-3-methyl-2-oxo-oxepanone -> (5S)-6-Hydroxy-5-isopropenyl-2-methylhexanoate in the cytosol. Monoterpene Epsilon-Lactone Hydrolase (EC 3.1.1.83), encoded by lmoi:VV02_08280.
- (4R,7R)-4-Isopropenyl-7-methyl-2-oxo-oxepanone -> (3R)-6-Hydroxy-3-isopropenyl-heptanoate in the cytosol. Monoterpene Epsilon-Lactone Hydrolase (EC 3.1.1.83), encoded by lmoi:VV02_08280.
- (3S,6R)-6-Isopropenyl-3-methyl-2-oxo-oxepanone -> (5R)-6-Hydroxy-5-isopropenyl-2-methylhexanoate in the cytosol. Isopropenylmethyloxepan-2-One Lactonohydrolase (EC 3.1.1.83), encoded by lmoi:VV02_08280.